B_fragilis_HM_712 (behzadk/ParaGEM): Lipopolysaccharide Biosynthesis / Recycling
Organism: an organism or community that the file does not name
17 reactions and 15 genes.
The model file names no subsystems; reactions are grouped by the subsystem or pathway that their identifiers have in BiGG, VMH, KEGG or MetaCyc, so a group may be only a fragment of its pathway.

1. 3-deoxy -D-manno-octulosonic -acid 8-phosphate synthase (KDOPS), EC 2.5.1.55
   D-Arabinose 5-phosphate + H2O + Phosphoenolpyruvate => 3-Deoxy-D-manno-octulosonate 8-phosphate + Phosphate  (cytosol)
   Genes: EIY50158_1

2. 3-deoxy-manno-octulosonate-8-phosphatase (KDOPP), EC 3.1.3.45
   H2O + 3-Deoxy-D-manno-octulosonate 8-phosphate => 3-Deoxy-D-manno-2-octulosonate + Phosphate  (cytosol)
   Genes: EIY45665_1

3. 3-deoxy-manno-octulosonate cytidylyltransferase (KDOCT2), EC 2.7.7.38
   CTP + 3-Deoxy-D-manno-2-octulosonate => CMP-3-deoxy-D-manno-octulosonate + Diphosphate  (cytosol)
   Genes: EIY47828_1

4. 3-deoxy-D-manno-octulosonic acid transferase (MOAT), EC 2.4.99.12
   CMP-3-deoxy-D-manno-octulosonate + 2,3,2'3'-Tetrakis(beta-hydroxymyristoyl)-D-glucosaminyl-1,6-beta-D-glucosamine 1,4'-bisphosphate => CMP + H+ + KDO-lipid IV(A)  (cytosol)
   Genes: EIY42167_1

5. 3-deoxy-D-manno-octulosonic acid transferase (MOAT2), EC 2.4.99.13
   CMP-3-deoxy-D-manno-octulosonate + KDO-lipid IV(A) => CMP + H+ + KDO(2)-lipid IV(A)  (cytosol)
   Genes: EIY42167_1

6. Endotoxin Synthesis (lauroyl transferase) (EDTXS1), EC 2.3.1.241
   Dodecanoyl-ACP (n-C12:0ACP) + KDO(2)-lipid IV(A) => Acyl carrier protein + KDO(2)-lipid IV(A) with laurate  (cytosol)
   Genes: EIY43257_1

7. UDP-N-acetylglucosamine acyltransferase (UAGAAT), EC 2.3.1.129
   (R)-3-Hydroxytetradecanoyl-[acyl-carrier protein] + UDP-N-acetyl-D-glucosamine <=> Acyl carrier protein + UDP-3-O-(3-hydroxytetradecanoyl)-N-acetylglucosamine  (cytosol)
   Genes: EIY51438_1 or (EIY51438_1 and EIY53902_1)

8. UDP-3-O-acetylglucosamine deacetylase (UHGADA), EC 3.5.1.108
   H2O + UDP-3-O-(3-hydroxytetradecanoyl)-N-acetylglucosamine => Acetate + UDP-3-O-(3-hydroxytetradecanoyl)-D-glucosamine  (cytosol)
   Genes: EIY51439_1

9. UDP-3-O-(3-hydroxymyristoyl)glucosamine acyltransferase (U23GAAT), EC 2.3.1.191
   (R)-3-Hydroxytetradecanoyl-[acyl-carrier protein] + UDP-3-O-(3-hydroxytetradecanoyl)-D-glucosamine => Acyl carrier protein + H+ + UDP-2,3-bis(3-hydroxytetradecanoyl)glucosamine  (cytosol)
   Genes: EIY51440_1

10. Lipid A disaccaride synthase (LPADSS), EC 2.4.1.182
   2,3-Bis(3-hydroxytetradecanoyl)-beta-D-glucosaminyl 1-phosphate + UDP-2,3-bis(3-hydroxytetradecanoyl)glucosamine => H+ + Lipid A Disaccharide + UDP  (cytosol)
   Genes: EIY51309_1

11. Tetraacyldisaccharide 4'kinase (TDSK), EC 2.7.1.130
   ATP + Lipid A Disaccharide => ADP + H+ + 2,3,2'3'-Tetrakis(beta-hydroxymyristoyl)-D-glucosaminyl-1,6-beta-D-glucosamine 1,4'-bisphosphate  (cytosol)
   Genes: EIY44191_1

12. UDP-sugar hydrolase (USHD), EC 3.6.1.54
   H2O + UDP-2,3-bis(3-hydroxytetradecanoyl)glucosamine => 2 H+ + 2,3-Bis(3-hydroxytetradecanoyl)-beta-D-glucosaminyl 1-phosphate + UMP  (cytosol)
   Genes: EIY53251_1

13. Endotoxin Synthesis (myristoyl transferase) (EDTXS2), EC 2.3.1.243
   KDO(2)-lipid IV(A) with laurate + Myristoyl-ACP (n-C14:0ACP) => Acyl carrier protein + KDO(2)-lipid (A)  (cytosol)

14. Lipid A transport via ABC system (periplasm) (LIPAabcpp)
   ATP [cytosol] + H2O [cytosol] + KDO(2)-lipid (A) [cytosol] => ADP [cytosol] + H+ [cytosol] + Phosphate [cytosol] + KDO(2)-lipid (A) [periplasm]
   Genes: EIY45365_1 or EIY53911_1

15. Phosphoethanolamine transferase (c-C16:1) (PETNT161pp)
   KDO(2)-lipid (A) + Phosphatidylethanolamine (dihexadec-9enoyl, n-C16:1) => 1,2-Diacyl-sn-glycerol (dihexadec-9-enoyl, n-C16:1) + Phosphoethanolamine KDO(2)-lipid (A)  (periplasm)
   Genes: EIY45756_1

16. Phosphoethanolamine lipid A transport via vector (periplasm to extracellular) (ENLIPAtex)
   Phosphoethanolamine KDO(2)-lipid (A) [periplasm] => Phosphoethanolamine KDO(2)-lipid (A) [extracellular space]

17. Phosphoethanolamine transferase (c-C16:1) (PETNT181pp)
   KDO(2)-lipid (A) + Phosphatidylethanolamine (dioctadec-11-enoyl, n-C18:1) => 1,2-Diacyl-sn-glycerol (dioctadec-11-enoyl, n-C18:1) + Phosphoethanolamine KDO(2)-lipid (A)  (periplasm)
   Genes: EIY45756_1